AGORA2 Pseudomonas fragi F1794: Exchange/demand reaction
Organism: Pseudomonas fragi F1794
151 reactions and 112 genes.
Reactions are grouped by the subsystem they have in other AGORA2 strains.

1. Demand for ATP, Cytosolic
   ATP + H2O -> ADP + H+ + phosphate  (cytoplasm)
   MetaNetX MNXR892

2. DNA replication
   -> DNA replication  (cytoplasm)
   Genes: (CJU80_RS05825 or CJU80_RS10945) and CJU80_RS20715 and CJU80_RS00520 and CJU80_RS01050 and CJU80_RS14065 and CJU80_RS14060 and CJU80_RS15840 and CJU80_RS15010 and CJU80_RS14940 and unknown gene and (CJU80_RS03635 or CJU80_RS24355) and unknown gene and CJU80_RS03880 and CJU80_RS00505 and CJU80_RS15425 and CJU80_RS15020 and unknown gene and CJU80_RS03620 and CJU80_RS03630 and CJU80_RS19010 and CJU80_RS15195 and unknown gene and CJU80_RS22360

3. Protein biosynthesis
   -> Protein biosynthesis  (cytoplasm)
   Genes: CJU80_RS00325 and CJU80_RS15950 and CJU80_RS15935 and CJU80_RS15875 and CJU80_RS02775 and CJU80_RS15990 and CJU80_RS18505 and CJU80_RS22315 and CJU80_RS16020 and CJU80_RS16045 and CJU80_RS15955 and CJU80_RS01060 and CJU80_RS15915 and CJU80_RS06230 and CJU80_RS00315 and CJU80_RS10900 and (CJU80_RS09500 or CJU80_RS08435) and CJU80_RS15965 and CJU80_RS15865 and CJU80_RS15880 and CJU80_RS15885 and CJU80_RS07480 and CJU80_RS15925 and CJU80_RS00330 and CJU80_RS03550 and CJU80_RS15995 and CJU80_RS10885 and CJU80_RS06080 and CJU80_RS15940 and CJU80_RS20930 and CJU80_RS07505 and CJU80_RS06975 and CJU80_RS15900 and CJU80_RS02770 and CJU80_RS03640 and CJU80_RS15905 and unknown gene and CJU80_RS15930 and CJU80_RS03585 and CJU80_RS16000 and CJU80_RS10875 and CJU80_RS16015 and CJU80_RS15960 and CJU80_RS15910 and CJU80_RS14660 and unknown gene and CJU80_RS17900 and CJU80_RS15985 and CJU80_RS06965 and CJU80_RS20720 and CJU80_RS15920 and CJU80_RS15980 and (CJU80_RS06970 or CJU80_RS10030 or CJU80_RS07785) and CJU80_RS06245 and CJU80_RS15945 and CJU80_RS10890 and CJU80_RS05815 and CJU80_RS15415 and CJU80_RS20215 and CJU80_RS06375 and CJU80_RS03580 and CJU80_RS15975 and CJU80_RS05900 and CJU80_RS15970 and (CJU80_RS09465 or CJU80_RS08470) and CJU80_RS01045 and CJU80_RS07510 and (CJU80_RS08475 or CJU80_RS09460) and CJU80_RS12585 and CJU80_RS16720 and CJU80_RS08055 and CJU80_RS17390 and CJU80_RS16035 and CJU80_RS10895 and CJU80_RS15890 and CJU80_RS16040 and (CJU80_RS08450 or CJU80_RS09485)

4. RNA transcription
   -> RNA transcription  (cytoplasm)
   Genes: CJU80_RS12565 and CJU80_RS16750 and unknown gene and CJU80_RS06235 and CJU80_RS06335 and CJU80_RS03645 and CJU80_RS16025 and CJU80_RS20710 and CJU80_RS16030 and unknown genes and CJU80_RS15870 and CJU80_RS20745

Boundary reactions, cytoplasm, leaves the system: 4-Hydroxy-benzyl alcohol; 5-deoxyribose; 5-Methylthio-D-ribose.

Boundary reactions, extracellular, both ways: meso-2,6-Diaminoheptanedioate; 2-Hydroxyphenylacetate; 4-Aminobutanoate; L-cysteate(1-); Acetate; Acetoacetate; N-acetyl-D-glucosamine; Adenosylcobalamin; 2-Oxoglutarate; D-alanine; L-alanyl-L-aspartate; L-alanyl-L-glutamine; L-alanyl-L-glutamate; L-alanylglycine; L-alanyl-L-histidine; L-alanyl-L-leucine; L-alanyl-L-threonine; Allantoin; L-arabinose; Arbutin; L-arginine; arsenite; arsenate; L-aspartate; (R)-3-hydroxybutyrate; Butyrate; butanesulfonate; benzoate; Benzamide; calcium(2+); Cob(I)alamin; Cob(II)alamin; Cadmium; L-cysteinylglycine; Choline; Chloride; Carbon dioxide; Co2+; cytosine; Cu2+; 2,3-dihydroxicinnamic acid; 3-(2,3-Dihydroxyphenyl)propanoate; 2-deoxy-D-ribose; Ethanolamine; ethanesulfonate; Fe2+; Fe3+; Ferrichrome; Folate; D-Fructose; Fumarate; D-Galactarate; galactitol; D-Galacturonate; D-Glucosamine; D-glucose; D-glucarate(2-); D-glucuronate; L-glutamate; Glycine; Glycyl-L-asparagine; Glycyl-L-aspartate; glycine betaine; Glycerol; Glycerol 3-phosphate; Gly-Cys; Glycyl-L-glutamine; Glycyl-L-glutamate; Glycylleucine; Glycyl-L-methionine; Glycylphenylalanine; Glycylproline; Glycyl-L-tyrosine; proton; Water; Hexadecanoate (n-C16:0); hexanesulfonate; Hg2+; L-histidine; Hypoxanthine; L-isoleucine; Isethionic acid; potassium; D-lactate; L-lactate; L-leucine; L-lysine; L-malate; Maltose; Maltohexaose; maltotriose; D-Mannose; D-Methionine; L-methionine; L-methionyl-L-alanine; L-methionine-R-sulfoxide; L-Methionine Sulfoxide; magnesium; Mn2+; D-Mannitol; 3-(n-Morpholino)Propanesulfonic Acid; Menaquinone 7; methanesulfonate; Sodium; Ammonium; nickel; NMN; Nitrite; Nitrate; O2; octadecanoate (n-C18:0); Ornithine; oxalate(2-); Lead; L-phenylalanine; Protoheme; hydrogenphosphate; Diphosphate; L-proline; Putrescine; D-ribose; Riboflavin; Salicin; D-glucitol; D-serine; L-serine; sulfate; Spermidine; Succinate; Sucrose; sulfoacetate; Taurine; Thiamin; Trehalose; L-tryptophan; thiosulfate(2-); tetradecanoate (n-C14:0); L-tyrosine; uracil; Urea; L-valine; Xanthine; Zinc.

Boundary reactions, cytoplasm, both ways: Produced biomass.